Pathway: Methane metabolism - Edwardsiella piscicida C07-087
KEGG pathway etc00680
Organism: Edwardsiella piscicida C07-087 (Prokaryotes > Bacteria > Enterobacteria > Edwardsiella)
The steps and any description are KEGG's general ones. This genome's genes are matched to them by orthology.
Class: Metabolism > Energy metabolism

Methane is metabolized principally by methanotrophs and methanogens in the global carbon cycle. Methanotrophs consume methane as the only source of carbon, while methanogens produce methane as a metabolic byproduct. Methylotrophs, which are microorganisms that can obtain energy for growth by oxidizing one-carbon compounds, such as methanol and methane, are situated between methanotrophs and methanogens. Methanogens can obtain energy for growth by converting a limited number of substrates to methane under anaerobic conditions. Three types of methanogenic pathways are known: CO2 to methane, methanol to methane, and acetate to methane. Methanogens use 2-mercaptoethanesulfonate (CoM; coenzyme M) as the terminal methyl carrier in methanogenesis and have four enzymes for CoM biosynthesis. Coenzyme B-Coenzyme M heterodisulfide reductase (Hdr), requiring for the final reaction steps of methanogenic pathway, is divided into two types: cytoplasmic HdrABC in most methanogens and membrane-bound HdrED in Methanosarcina species. In methanotrophs and methyltrophs methane is oxidized to form formaldehyde, which is at the diverging point for further oxidation to CO2 for energy source and assimilation for biosynthesis. There are three pathways that convert formaldehyde to C2 or C3 compounds: serine pathway, ribulose monophosphate pathway, and xylulose monophosphate pathway. The first two pathways are found in prokaryotes and the third is found in yeast. As a special case of methylotrophs, various amines can be used as carbon sources in trimethylamine metabolism.

Serine biosynthesis, glycerate-3P => serine (module M00020, complete in this genome)
Step 1: 3-Phospho-D-glycerate => 3-Phosphonooxypyruvate. 3-Phospho-D-glycerate + NAD+ <=> 3-Phosphonooxypyruvate + NADH + H+ (R01513, EC 1.1.1.95). Catalysed by D-3-phosphoglycerate dehydrogenase / 2-oxoglutarate reductase: ETAC_14195.
Step 2: 3-Phosphonooxypyruvate => O-Phospho-L-serine. O-Phospho-L-serine + 2-Oxoglutarate <=> 3-Phosphonooxypyruvate + L-Glutamate (R04173, EC 2.6.1.52). Catalysed by phosphoserine aminotransferase: ETAC_10335.
Step 3: O-Phospho-L-serine => L-Serine. O-Phospho-L-serine + H2O <=> L-Serine + Orthophosphate (R00582, EC 3.1.3.3). Catalysed by phosphoserine phosphatase: serB (ETAC_02615).

Formaldehyde assimilation, xylulose monophosphate pathway (module M00344, partly present)
Step 1: Formaldehyde => Glycerone. Reaction R01440. No gene is listed for this step.
Step 2: Glycerone => Glycerone phosphate. Reaction R01011. No gene is listed for this step.
Step 3: Glycerone phosphate <=> D-Fructose 1,6-bisphosphate. D-Fructose 1,6-bisphosphate <=> Glycerone phosphate + D-Glyceraldehyde 3-phosphate (R01068, EC 4.1.2.13). Catalysed by fructose-bisphosphate aldolase, class II: ETAC_14225.
Step 4: D-Fructose 1,6-bisphosphate => D-Fructose 6-phosphate. D-Fructose 1,6-bisphosphate + H2O <=> D-Fructose 6-phosphate + Orthophosphate (R00762, EC 3.1.3.11). Catalysed by fructose-1,6-bisphosphatase II: glpX (ETAC_16335); fructose-1,6-bisphosphatase I: ETAC_01685.

Further reactions
- Glycine => L-Serine. 5,10-Methylenetetrahydrofolate + Glycine + H2O <=> Tetrahydrofolate + L-Serine (R00945, EC 2.1.2.1). Catalysed by glycine hydroxymethyltransferase: glyA (ETAC_13590).
- 2-Phospho-D-glycerate <=> Phosphoenolpyruvate. 2-Phospho-D-glycerate <=> Phosphoenolpyruvate + H2O (R00658, EC 4.2.1.11). Catalysed by enolase 1/2/3: ETAC_10960, eno (ETAC_13110).
- Phosphoenolpyruvate => Oxaloacetate. Orthophosphate + Oxaloacetate <=> H2O + Phosphoenolpyruvate + CO2 (R00345, EC 4.1.1.31). Catalysed by phosphoenolpyruvate carboxylase: ETAC_16745.
- Oxaloacetate => (S)-Malate. (S)-Malate + NAD+ <=> Oxaloacetate + NADH + H+ (R00342, EC 1.1.1.37). Catalysed by malate dehydrogenase: ETAC_01705.
- Acetate <=> Acetyl phosphate. ATP + Acetate <=> ADP + Acetyl phosphate (R00315, EC 2.7.2.1). Catalysed by acetate kinase: ETAC_11335.
- Acetyl phosphate <=> Acetyl-CoA. Acetyl-CoA + Orthophosphate <=> CoA + Acetyl phosphate (R00230, EC 2.3.1.8). Catalysed by phosphate acetyltransferase: ETAC_11340.
- Acetate <=> Acetyl-CoA. ATP + Acetate + CoA <=> AMP + Diphosphate + Acetyl-CoA (R00235, EC 6.2.1.1). Catalysed by acetyl-CoA synthetase: ETAC_00790.
- (2R)-3-Sulfolactate => 3-Sulfopyruvate. (2R)-3-Sulfolactate + NAD+ <=> 3-Sulfopyruvate + NADH + H+ (R07136, EC 1.1.1.37). Catalysed by malate dehydrogenase: ETAC_01705.
- D-Fructose 6-phosphate => D-Fructose 1,6-bisphosphate. ATP + D-Fructose 6-phosphate <=> ADP + D-Fructose 1,6-bisphosphate (R00756, EC 2.7.1.11). Catalysed by 6-phosphofructokinase 1: ETAC_16370; 6-phosphofructokinase 2: ETAC_08365.
- L-Serine => 5,10-Methylenetetrahydromethanopterin. L-Serine + 5,6,7,8-Tetrahydromethanopterin <=> 5,10-Methylenetetrahydromethanopterin + Glycine + H2O (R09099, EC 2.1.2.1). Catalysed by glycine hydroxymethyltransferase: glyA.
- 2-Phospho-D-glycerate <=> 3-Phospho-D-glycerate (R01518, EC 5.4.2.11, 5.4.2.12). Catalysed by 2,3-bisphosphoglycerate-dependent phosphoglycerate mutase: gpmA (ETAC_12340); 2,3-bisphosphoglycerate-independent phosphoglycerate mutase: ETAC_16630; 2,3-bisphosphoglycerate-dependent phosphoglycerate mutase: ETAC_02645.
- CO2 => Formate. CO2 + Hydrogen <=> Formate (R12754, EC 1.17.98.5). Catalysed by formate dehydrogenase (hydrogenase) / hydrogen-dependent carbon dioxide reductase: ETAC_13965, ETAC_13970.
- Pyruvate => Phosphoenolpyruvate. ATP + Pyruvate + H2O <=> AMP + Phosphoenolpyruvate + Orthophosphate (R00199, EC 2.7.9.2). Catalysed by pyruvate, water dikinase: ETAC_08210.
- Trimethylamine N-oxide => Trimethylamine. Trimethylamine + 2 Ferricytochrome c + H2O <=> Trimethylamine N-oxide + 2 Ferrocytochrome c + 2 H+ (R02560, EC 1.7.2.3). Catalysed by trimethylamine-N-oxide reductase (cytochrome c): ETAC_01285; trimethylamine-N-oxide reductase (cytochrome c): ETAC_10795.

Other genes on the map
- ETAC_01290: trimethylamine N-oxide reductase cytochrome c-type subunit [K03532]
- ETAC_10790: Functional role page for Cytochrome c-type protein TorY [K03532]
- torD (ETAC_01280): chaperone protein TorD [K03533]

Modules complete in this genome
- Serine biosynthesis, glycerate-3P => serine (M00020)
